One subsystem of 2015_04_09_model (marichards/methanococcus), a genome-scale metabolic model of an organism or community that the file does not name: 3 reactions and 8 genes.
The model file names no subsystems; reactions are grouped by the subsystem or pathway that their identifiers have in BiGG, VMH, KEGG or MetaCyc, so a group may be only a fragment of its pathway.

1. reduced ferredoxin:dinitrogen oxidoreductase (ATP-hydrolysing), EC 1.18.6.1
   16 H2O + 16 ATP + 4 Reducedferredoxin + N2 → 6 H + 16 Phosphate + 16 ADP + 2 NH3 + 4 Oxidizedferredoxin + H2  (cytosol)
   Genes: mmp0853 and mmp0856 and mmp0857 and mmp0858 and mmp0859 and mmp0860

2. carbamate hydro-lyase, EC 4.2.1.104
   2 H + Carbamate ⇌ CO2 + NH3  (cytosol)

3. Carbonic acid hydro-lyase, EC 4.2.1.1
   CO2 + H2O → H + H2CO3  (cytosol)
   Genes: mmp1299 or mmp0049

Subsystem: Nitrogen metabolism